Ubiquinone and other terpenoid-quinone biosynthesis in Firmicutes bacterium CAG:110
Subsystem of 1263000.0 (lanl/friendlyNets), a genome-scale metabolic model of Firmicutes bacterium CAG:110. It holds 10 reactions and 2 genes.
The model file names no subsystems; reactions are grouped by the subsystem or pathway that their identifiers have in BiGG, VMH, KEGG or MetaCyc, so a group may be only a fragment of its pathway.

reaction | equation | compartment | EC | gene rule | PMID
rxn00527_c0: L-Tyrosine:2-oxoglutarate aminotransferase | 2-Oxoglutarate + L-Tyrosine <=> L-Glutamate + p-hydroxyphenylpyruvate | cytosol | 2.6.1.1, 2.6.1.5, 2.6.1.57 | CCX93609.1 or CCX93609.1 or CCX93619.1 or CCX93609.1 | -
rxn03893_c0: all-trans-octaprenyl-diphosphate:4-hydroxybenzoate 3-octaprenyltransferase | 4-Hydroxybenzoate + Farnesylfarnesylgeraniol => 3-Octaprenyl-4-hydroxybenzoate + PPi + H+ | cytosol | 2.5.1.-, 2.5.1.39 | - | -
rxn01258_c0: Chorismate hydroxymutase | Chorismate => Isochorismate | cytosol | 5.4.4.2, 5.4.99.6 | - | -
rxn11702_c0: 2-succinyl-5-enolpyruvyl-6-hydroxy-3-cyclohexene-1-carboxylate synthase | Isochorismate + 2-Oxoglutarate + H+ => CO2 + 2-Succinyl-5-enolpyruvyl-6-hydroxy-3-cyclohexene-1-carboxylate | cytosol | 2.2.1.9 | - | -
rxn11703_c0: 2-succinyl-6-hydroxy-2,4-cyclohexadiene-1-carboxylate synthase | 2-Succinyl-5-enolpyruvyl-6-hydroxy-3-cyclohexene-1-carboxylate => SHCHC + Pyruvate | cytosol | 4.2.99.20 | - | -
rxn02832_c0: (1R,6R)-6-hydroxy-2-succinylcyclohexa-2,4-diene-1-carboxylate hydrolyase (2-succinylbenzoate-forming) | SHCHC => H2O + Succinylbenzoate | cytosol | 4.2.1.113 | - | -
rxn02831_c0: O-Succinylbenzoate:CoA ligase (AMP-forming) | Succinylbenzoate + ATP + CoA => PPi + AMP + H+ + Succinylbenzoyl-CoA | cytosol | 6.2.1.26 | - | -
rxn03396_c0: rxn03396 | 2-Octaprenyl-6-methoxyphenol + NADPH + O2 => H2O + NADP + H+ + 2-Octaprenyl-6-methoxy-1,4-benzoquinone | cytosol | 1.14.13.- | - | -
rxn03397_c0 | 2-Octaprenyl-6-methoxy-1,4-benzoquinone + S-Adenosyl-L-methionine => 2-Octaprenyl-3-methyl-6-methoxy-1,4-benzoquinone + S-Adenosyl-homocysteine + H+ | cytosol | 2.1.1.201 | - | -
rxn04139_c0: 2-Octaprenyl-3-methyl-6-methoxy-1,4-benzoquinone ,NADPH2:oxygen oxidoreductase | NADPH + O2 + H+ + 2-Octaprenyl-3-methyl-6-methoxy-1,4-benzoquinone => 2-Octaprenyl-3-methyl-5-hydroxy-6-methoxy-1,4-benzoquinone + H2O + NADP | cytosol | 1.14.13.- | - | -